# Degradation of aromatic compounds - Haliaeetus leucocephalus (bald eagle)
KEGG pathway hle01220
Organism: Haliaeetus leucocephalus (bald eagle) (Eukaryotes > Animals > Birds > Accipitriformes)
Genes are placed on KEGG's reference pathway by orthology. The organism may not use every step.
Only part of this genome's gene assignments is listed here.
Class: Pathway map

Microorganisms are known to be capable of degrading diverse chemical substances including man-made chemicals in the environment that are mostly aromatic compounds. This diagram illustrates combination patterns of reaction modules for biodegradation of aromatic compounds, consisting of three main types of ring dihydroxylation modules, followed by meta- or ortho-cleavage modules, together with an optional preprocessing module for converting methyl group to carboxyl group on the aromatic ring.

Reactions
  epsilon-Caprolactone => 6-Hydroxyhexanoic acid. epsilon-Caprolactone + H2O <=> 6-Hydroxyhexanoic acid (R03751, EC 3.1.1.17). Catalysed by gluconolactonase: 104839880.
  6-Hydroxyhexanoic acid => Adipate semialdehyde. 6-Hydroxyhexanoic acid + NADP+ <=> Adipate semialdehyde + NADPH + H+ (R05231, EC 1.1.1.2). Catalysed by alcohol dehydrogenase (NADP+): AKR1A1 (104841056).
  1-Hydroxymethylnaphthalene => 1-Naphthaldehyde. 1-Hydroxymethylnaphthalene + NAD+ <=> 1-Naphthaldehyde + NADH + H+ (R06917, EC 1.1.1.1). Catalysed by S-(hydroxymethyl)glutathione dehydrogenase / alcohol dehydrogenase: 104827789.
  (2-Naphthyl)methanol => 2-Naphthaldehyde. (2-Naphthyl)methanol + NAD+ <=> 2-Naphthaldehyde + NADH + H+ (R06927, EC 1.1.1.1). Catalysed by S-(hydroxymethyl)glutathione dehydrogenase / alcohol dehydrogenase: 104827789.
